1305849.3 (emmamglass/Bacterial_Pathogens_GENRE_Database): One carbon pool by folate
Organism: Enterococcus faecium Aus0085
12 reactions and 15 genes.
The model file names no subsystems; reactions are grouped by the subsystem or pathway that their identifiers have in BiGG, VMH, KEGG or MetaCyc, so a group may be only a fragment of its pathway.
The model names genes by KEGG entries, such as rum:CK1_06990. These are probably homologs, not this organism's own genes.

1. 5-Formyltetrahydrofolate Cyclo-Ligase, EC 6.3.3.2
   ATP + 5-Formyltetrahydrofolate → ADP + Phosphate + 5-10-Methenyltetrahydrofolate  (cytosol)
   Genes: rum:CK1_06990 or lcn:C270_04450 or efc:EFAU004_01752 or lpil:LIP_0154

2. Methenyltetrahydrofolate Cyclohydrolase, EC 3.5.4.9
   10-Formyltetrahydrofolate + H+ ⇌ 5-10-Methenyltetrahydrofolate + H2O  (cytosol)
   Genes: efc:EFAU004_00752

3. Methylenetetrahydrofolate Dehydrogenase (Nadp+), EC 1.5.1.5
   NADPH + 5-10-Methenyltetrahydrofolate ⇌ NADP + 5-10-Methylenetetrahydrofolate  (cytosol)
   Genes: efc:EFAU004_00752

4. N2-Formyl-N1-(5-phospho-D-ribosyl)glycinamide formyltransferase, EC 2.1.2.2
   2 H+ + Tetrahydrofolate + N-Formyl-GAR ⇌ H2O + 5-10-Methenyltetrahydrofolate + GAR  (cytosol)
   Genes: efc:EFAU004_01106

5. 5,6,7,8-Tetrahydrofolate:Nadp+ Oxidoreductase, EC 1.5.1.3
   Folate + 2 NADPH + 2 H+ ⇌ 2 NADP + Tetrahydrofolate  (cytosol)
   Genes: efc:EFAU004_01193 or efc:EFAU004_01757 or aarg:Aargi30884_28250 or tmm:Tmari_1650

6. 5,6,7,8-tetrahydrofolate:NADP+ oxidoreductase, EC 1.5.1.3
   NADP + Tetrahydrofolate ⇌ NADPH + H+ + Dihydrofolate  (cytosol)
   Genes: efc:EFAU004_01193 or efc:EFAU004_01757 or aarg:Aargi30884_28250 or tmm:Tmari_1650

7. Dihydrofolate:NAD+ oxidoreductase, EC 1.5.1.3
   NAD + Dihydrofolate ⇌ NADH + H+ + Folate  (cytosol)
   Genes: efc:EFAU004_01193 or efc:EFAU004_01757 or aarg:Aargi30884_28250 or tmm:Tmari_1650

8. 5,6,7,8-Tetrahydrofolate:NAD+ oxidoreductase, EC 1.5.1.3
   2 NAD + Tetrahydrofolate ⇌ 2 NADH + 2 H+ + Folate  (cytosol)
   Genes: efc:EFAU004_01193 or efc:EFAU004_01757 or aarg:Aargi30884_28250 or tmm:Tmari_1650

9. Dihydrofolate:NADP+ oxidoreductase, EC 1.5.1.3
   NADP + Dihydrofolate ⇌ NADPH + H+ + Folate  (cytosol)
   Genes: efc:EFAU004_01193 or efc:EFAU004_01757 or aarg:Aargi30884_28250 or tmm:Tmari_1650

10. 5,6,7,8-Tetrahydrofolate:NAD+ oxidoreductase, EC 1.5.1.3
   NADH + H+ + Dihydrofolate ⇌ NAD + Tetrahydrofolate  (cytosol)
   Genes: efc:EFAU004_01193 or efc:EFAU004_01757 or aarg:Aargi30884_28250 or tmm:Tmari_1650

11. Formate--Tetrahydrofolate Ligase, EC 6.3.4.3
   Formate + ATP + Tetrahydrofolate ⇌ ADP + Phosphate + 10-Formyltetrahydrofolate  (cytosol)
   Genes: asac:ATHSA_0965 or efc:EFAU004_00976

12. 10-Formyltetrahydrofolate:L-methionyl-tRNA N-formyltransferase, EC 2.1.2.9
   L-Methionyl-tRNA + 10-Formyltetrahydrofolate ⇌ N-Formylmethionyl-tRNA + H+ + Tetrahydrofolate  (cytosol)
   Genes: efau:EFAU085_02706 or eat:EAT1b_2867 or exm:U719_10860